A KEGG organism pathway
Organism: Mycobacterium tuberculosis BT1 (Prokaryotes > Bacteria > Actinomycetota > Mycobacterium)
The steps and any description are KEGG's general ones. This genome's genes are matched to them by orthology.

Reactions
* 1,2-Dichloroethane => 2-Chloroethanol. 1,2-Dichloroethane + H2O <=> 2-Chloroethanol + Hydrochloric acid (R05284, EC 3.8.1.5). Catalysed by haloalkane dehalogenase: HKBT1_1922, HKBT1_2416, dhaA (HKBT1_2721).
* Chloroacetaldehyde => Chloroacetic acid. Chloroacetaldehyde + NAD+ + H2O <=> Chloroacetic acid + NADH + H+ (R05286, EC 1.2.1.3). Catalysed by aldehyde dehydrogenase (NAD+): HKBT1_0158, HKBT1_0239, aldA (HKBT1_0807).
* trans-1,3-Dichloropropene => trans-3-Chloro-2-propene-1-ol. trans-1,3-Dichloropropene + H2O <=> trans-3-Chloro-2-propene-1-ol + Hydrochloric acid (R05367, EC 3.8.1.5). Catalysed by haloalkane dehalogenase: HKBT1_1922, HKBT1_2416, dhaA.
* trans-3-Chloro-2-propene-1-ol => trans-3-Chloroallyl aldehyde. trans-3-Chloro-2-propene-1-ol + NAD+ <=> trans-3-Chloroallyl aldehyde + NADH + H+ (R05233, EC 1.1.1.1). Catalysed by alcohol dehydrogenase: adh (HKBT1_1631); S-(hydroxymethyl)glutathione dehydrogenase / alcohol dehydrogenase: adhB (HKBT1_0800); alcohol dehydrogenase, propanol-preferring: adhA (HKBT1_1951).
* trans-3-Chloroallyl aldehyde => trans-3-Chloroacrylic acid. trans-3-Chloroallyl aldehyde + H2O <=> trans-3-Chloroacrylic acid + 2 H+ (R05237, EC 1.2.1.3). Catalysed by aldehyde dehydrogenase (NAD+): HKBT1_0158, HKBT1_0239, aldA.
* cis-1,3-Dichloropropene => cis-3-Chloro-2-propene-1-ol. cis-1,3-Dichloropropene + H2O <=> cis-3-Chloro-2-propene-1-ol + Hydrochloric acid (R05368, EC 3.8.1.5). Catalysed by haloalkane dehalogenase: HKBT1_1922, HKBT1_2416, dhaA.
* cis-3-Chloro-2-propene-1-ol => cis-3-Chloroallyl aldehyde. cis-3-Chloro-2-propene-1-ol + NAD+ <=> cis-3-Chloroallyl aldehyde + NADH + H+ (R05234, EC 1.1.1.1). Catalysed by alcohol dehydrogenase: adh; S-(hydroxymethyl)glutathione dehydrogenase / alcohol dehydrogenase: adhB; alcohol dehydrogenase, propanol-preferring: adhA.
* cis-3-Chloroallyl aldehyde => cis-3-Chloroacrylic acid. cis-3-Chloroallyl aldehyde + H2O <=> cis-3-Chloroacrylic acid + 2 H+ (R05238, EC 1.2.1.3). Catalysed by aldehyde dehydrogenase (NAD+): HKBT1_0158, HKBT1_0239, aldA.

The pathway described above: Chloroalkane and chloroalkene degradation - Mycobacterium tuberculosis BT1
KEGG pathway mtut00625
Class: Metabolism > Xenobiotics biodegradation and metabolism
